Glycine and Serine Metabolism in Saccharomyces cerevisiae S288C
Subsystem of Results_151012_ethanol_0.25_iMM904_NADcorrected_1127_FTHFLm_g_m_n_c (tlawrence3/Tasmanian-Devil), a genome-scale metabolic model of Saccharomyces cerevisiae S288C. It holds 3 reactions and 6 genes.
The model file names no subsystems; reactions are grouped by the subsystem or pathway that their identifiers have in BiGG, VMH, KEGG or MetaCyc, so a group may be only a fragment of its pathway.

1. Alanine glyoxylate aminotransferase  irreversible, EC 2.6.1.44
   L_Alanine + Glyoxylate -> Glycine + Pyruvate  (cytosol)
   Genes: AGX1 [YFL030W]

2. Glycine hydroxymethyltransferase, reversible, EC 2.1.2.1
   L_Serine + 5 6 7 8 Tetrahydrofolate <-> Glycine + 5 10 Methylenetetrahydrofolate  (cytosol)
   Genes: SHM2 [YLR058C]

3. Glycine cleavage system  mitochondrial, EC 1.4.4.2, 1.8.1.4, 2.1.2.10
   Glycine + 5 6 7 8 Tetrahydrofolate -> CO2 + 5 10 Methylenetetrahydrofolate  (mitochondrion)
   Genes: GCV1 [YDR019C] and GCV2 [YMR189W] and GCV3 [YAL044C] and LPD1 [YFL018C]

Genes: AGX1, SHM2, GCV1, GCV2, GCV3, LPD1